One subsystem of AGORA2 Escherichia coli 8 0569, a genome-scale metabolic model of Escherichia coli 8 0569, version 2.01: 17 reactions and 23 genes.

reaction | equation | compartment | EC | gene rule | PMID
5aizc decarboxylase | 5-amino-1-(5-phospho-D-ribosyl)imidazole-4-carboxylate + H+ -> 5-amino-1-(5-phospho-D-ribosyl)imidazole + CO2 | cytosol | 4.1.1.21 | (BC17_RS18965 and BC17_RS18970) or BC17_RS18970 or BC17_RS18965 | -
5-Hydroxyisourate amidohydrolase | 5-Hydroxyisourate + H2O <-> 5-Hydroxy-2-oxo-4-ureido-2,5-dihydro-1H-imidazole-5-carboxylate + H+ | cytosol | - | BC17_RS16745 or WP_000126534.1 | -
Adenosine Deaminase | Adenosine + H2O + H+ -> Inosine + Ammonium | cytosol | 3.5.4.4 | WP_000567490.1 or BC17_RS14195 | -
Purine-Nucleoside Phosphorylase (Inosine) | Inosine + phosphate <-> Hypoxanthine + alpha-D-Ribose 1-phosphate | cytosol | 2.4.2.1, 2.4.2.15 | BC17_RS00425 or BC17_RS09995 or (WP_000224879.1 or WP_000084573.1) | -
Purine-Nucleoside Phosphorylase (Deoxyinosine) | Deoxyinosine + phosphate <-> 2-Deoxy-D-ribose 1-phosphate + Hypoxanthine | cytosol | 2.4.2.1, 2.4.2.4 | BC17_RS00425 or BC17_RS09995 or (WP_000084573.1 or WP_000224879.1) | -
Purine-Nucleoside Phosphorylase (Deoxyadenosine) | 2-deoxyadenosine + phosphate <-> 2-Deoxy-D-ribose 1-phosphate + Adenine | cytosol | 2.4.2.1 | BC17_RS00425 or BC17_RS09995 or (WP_000084573.1 or WP_000224879.1) | -
Purine-Nucleoside Phosphorylase (Deoxyguanosine) | Deoxyguanosine + phosphate <-> 2-Deoxy-D-ribose 1-phosphate + Guanine | cytosol | 2.4.2.1, 2.4.2.4 | BC17_RS00425 or BC17_RS09995 or (WP_000224879.1 or WP_000084573.1) | -
Guanine Deaminase | Guanine + H2O + H+ -> Ammonium + Xanthine | cytosol | 3.5.4.3 | (BC17_RS07570 or WP_001336279.1) or (BC17_RS14195 or WP_000567490.1) | -
Xanthine phosphoribosyltransferase, reversible | Diphosphate + Xanthosine 5-phosphate <-> 5-Phospho-alpha-D-ribose 1-diphosphate + Xanthine | cytosol | 2.4.2.22, 2.4.2.8 | BC17_RS20940 or BC17_RS20345 or WP_001291990.1 | -
Xanthine:NAD+ Oxidoreductase | H2O + NAD+ + Xanthine -> H+ + NADH + Urate | cytosol | 1.17.1.4 | BC17_RS07650 and BC17_RS07640 and BC17_RS07645 | -
Purine-Nucleoside Phosphorylase (Guanosine) | Guanosine + phosphate <-> Guanine + alpha-D-Ribose 1-phosphate | cytosol | 2.4.2.1, 2.4.2.15 | BC17_RS00425 or BC17_RS09995 or (WP_000084573.1 or WP_000224879.1) | -
Purine nucleoside:orthophosphate ribosyltransferase | Nebularine + phosphate <-> Purine + alpha-D-Ribose 1-phosphate | cytosol | - | WP_000084573.1 or WP_000224879.1 | -
adenosine hydrolase | Adenosine + H2O -> Adenine + D-ribose | cytosol | 3.2.2.8 | BC17_RS21395 or BC17_RS11570 | -
allantoinase | Allantoin + H2O -> allantoate + H+ | cytosol | 3.5.2.5 | BC17_RS19020 | -
5-Nucleotidase (IMP) | H2O + IMP -> Inosine + phosphate | cytosol | 3.1.3.5, 3.1.3.99 | BC17_RS19285 | -
ureidoglycolate dehydrogenase | NAD+ + (-)-Ureidoglycolate -> H+ + NADH + Oxalureate | cytosol | 1.1.1.154 | BC17_RS18995 or BC17_RS18995 | -
(S)-urdglyc[c]:nad[c]P+ oxidoreductase | NADP+ + (-)-Ureidoglycolate <-> H+ + NADPH + Oxalureate | cytosol | 1.1.1.154 | BC17_RS18995 or BC17_RS18995 | -

Subsystem: Purine catabolism